L_lactis_310 (DriesClose/Validation-PaRMMoSaHN): fatty acid beta-oxidation II (peroxisome)
Organism: an organism or community that the file does not name
20 reactions and 3 genes.

- CoA + 3-Oxoadipyl-CoA => Acetyl-CoA + Succinyl-CoA in the cytosol. Succinyl-CoA:acetyl-CoA C-acyltransferase (EC 2.3.1.9, 2.3.1.16), encoded by MAHDIM_08525 or MAHDIM_10125. KEGG R00829; MetaNetX MNXR94967.
- Acetyl-CoA + Propionyl-CoA <=> CoA + 2-Methylacetoacetyl-CoA in the cytosol. acetyl-CoA:propanoyl-CoA 2-C-acetyltransferase (EC 2.3.1.9, 2.3.1.16), encoded by MAHDIM_08525 or MAHDIM_10125. KEGG R00927; MetaNetX MNXR95195.
- Acetyl-CoA + Butyryl-CoA <=> CoA + 3-Oxohexanoyl-CoA in the cytosol. butanoyl-CoA:acetyl-CoA C-butanoyltransferase (EC 2.3.1.9, 2.3.1.16), encoded by MAHDIM_08525 or MAHDIM_10125. KEGG R01177; MetaNetX MNXR95196.
- Acetyl-CoA + Octanoyl-CoA <=> CoA + 3-Oxodecanoyl-CoA in the cytosol. Octanoyl-CoA:acetyl-CoA C-acyltransferase (EC 2.3.1.9, 2.3.1.16), encoded by MAHDIM_08525 or MAHDIM_10125. KEGG R03778; MetaNetX MNXR95198.
- Acetyl-CoA + Myristoyl-CoA <=> CoA + 3-Oxopalmitoyl-CoA in the cytosol. myristoyl-CoA:acetylCoA C-myristoyltransferase (EC 2.3.1.9, 2.3.1.16), encoded by MAHDIM_08525 or MAHDIM_10125. KEGG R03991; MetaNetX MNXR95203.
- Acetyl-CoA + Decanoyl-CoA <=> CoA + 3-Oxododecanoyl-CoA in the cytosol. Decanoyl-CoA:acetyl-CoA C-acyltransferase (EC 2.3.1.9, 2.3.1.16), encoded by MAHDIM_08525 or MAHDIM_10125. KEGG R04742; MetaNetX MNXR95200.
- Acetyl-CoA + Hexanoyl-CoA <=> CoA + 3-Oxooctanoyl-CoA in the cytosol. Hexanoyl-CoA:acetyl-CoA C-acyltransferase (EC 2.3.1.9, 2.3.1.16), encoded by MAHDIM_08525 or MAHDIM_10125. KEGG R04747; MetaNetX MNXR109092.
- CoA + Benzoyl acetyl-CoA <=> H+ + Acetyl-CoA + Benzoyl-CoA in the cytosol. rxn03796 (EC 2.3.1.9, 2.3.1.16), encoded by MAHDIM_08525 or MAHDIM_10125. KEGG R05506; MetaNetX MNXR109642.
- Acetyl-CoA + Acyl-CoA <=> CoA + 3-Oxoacyl-CoA in the cytosol. Acyl-CoA:acetyl-CoA C-acyltransferase (EC 2.3.1.9, 2.3.1.16), encoded by MAHDIM_08525 or MAHDIM_10125. KEGG R00391; MetaNetX MNXR100928.
- Acetyl-CoA + Lauroyl-CoA <=> CoA + 3-Oxotetradecanoyl-CoA in the cytosol. Lauroyl-CoA:acetyl-CoA C-acyltransferase (EC 2.3.1.9, 2.3.1.16), encoded by MAHDIM_08525 or MAHDIM_10125. KEGG R03858; MetaNetX MNXR95201.
- Acetyl-CoA + OPC6-CoA <=> CoA + 3-Oxo-OPC8-CoA in the cytosol. rxn07681 (EC 2.3.1.9, 2.3.1.16), encoded by MAHDIM_08525 or MAHDIM_10125. KEGG R07891; MetaNetX MNXR111474.
- Acetyl-CoA + OPC4-CoA <=> CoA + 3-Oxo-OPC6-CoA in the cytosol. rxn07685 (EC 2.3.1.9, 2.3.1.16), encoded by MAHDIM_08525 or MAHDIM_10125. KEGG R07895; MetaNetX MNXR111478.
- Acetyl-CoA + (+)-7-Isojasmonic acid CoA <=> CoA + 3-Oxo-OPC4-CoA in the cytosol. rxn07689 (EC 2.3.1.9, 2.3.1.16), encoded by MAHDIM_08525 or MAHDIM_10125. KEGG R07899; MetaNetX MNXR111482.
- Acetyl-CoA + (4Z,7Z,10Z,13Z,16Z,19Z)-Docosahexaenoyl-CoA <=> CoA + (6Z,9Z,12Z,15Z,18Z,21Z)-3-Oxotetracosahexa-6,9,12,15,18,21-enoyl-CoA in the cytosol. rxn07727 (EC 2.3.1.9, 2.3.1.16), encoded by MAHDIM_08525 or MAHDIM_10125. KEGG R07937; MetaNetX MNXR111520.
- Acetyl-CoA + (4Z,7Z,10Z,13Z,16Z)-Docosapentaenoyl-CoA <=> CoA + (6Z,9Z,12Z,15Z,18Z)-3-Oxotetracosapenta-6,9,12,15,18-enoyl-CoA in the cytosol. rxn07743 (EC 2.3.1.9, 2.3.1.16), encoded by MAHDIM_08525 or MAHDIM_10125. KEGG R07953; MetaNetX MNXR111536.
- CoA + 7-Methyl-3-oxo-6-octenoyl-CoA <=> Acetyl-CoA + 5-Methylhex-4-enoyl-CoA in the cytosol. 7-methyl-3-oxo-6-octenoyl-CoA:acetyl-CoA C-acyltransferase (EC 2.3.1.9, 2.3.1.16), encoded by MAHDIM_08525 or MAHDIM_10125. KEGG R08091; MetaNetX MNXR111670.
- CoA + 5-Methyl-3-oxo-4-hexenoyl-CoA <=> H+ + Acetyl-CoA + Dimethylacryloyl-CoA in the cytosol. 3-methylcrotonyl-CoA:acetyl-CoA C-acyltransferase (EC 2.3.1.9, 2.3.1.16), encoded by MAHDIM_08525 or MAHDIM_10125. KEGG R08095; MetaNetX MNXR111674.
- CoA + 3alpha,7alpha-Dihydroxy-5beta-24-oxocholestanoyl-CoA => Propionyl-CoA + Chenodeoxyglycocholoyl-CoA in the cytosol. acetyl-CoA C-acyltransferase, putative / 3-ketoacyl-CoA thiolase, putative (EC 2.3.1.9, 2.3.1.16), encoded by MAHDIM_08525 or MAHDIM_10125.
- CoA + 3-Oxostearoyl-CoA => H+ + Acetyl-CoA + Palmitoyl-CoA in the cytosol. 3-ketoacyl-CoA thiolase (EC 2.3.1.9, 2.3.1.16), encoded by MAHDIM_08525 or MAHDIM_10125.
- NAD + (2R)-3-hydroxy-2-methylpropanoate <=> H+ + NADH + (2S)-2-methyl-3-oxopropanoate in the cytosol. 3-Hydroxy-2-methylpropanoate:NAD+ oxidoreductase (EC 1.1.1.31), encoded by MAHDIM_12565.

Genes: MAHDIM_08525, MAHDIM_10125, MAHDIM_12565